One subsystem of iMK_draft06 (jdtibochab/sensitivityAnalysis), a genome-scale metabolic model of an organism or community that the file does not name: 83 reactions and 12 genes (part 1 of 2).
The model file names no subsystems; reactions are grouped by the subsystem or pathway that their identifiers have in BiGG, VMH, KEGG or MetaCyc, so a group may be only a fragment of its pathway.

- H2O + Triacylglycerol (16:1(9Z)/20:4(5Z,8Z,11Z,14Z)/20:4(5Z,8Z,11Z,14Z)) → 1,2-Diacyl-sn-glycerol(16:1(9Z)/20:4(5Z,8Z,11Z,14Z)) + Arachidonic acid + H+ in the cytosol. Triacylglycerol acylhydrolase (16:1(9Z)/20:4(5Z,8Z,11Z,14Z)/20:4(5Z,8Z,11Z,14Z)), encoded by CylT006475-RA or CylT016048-RA or CylT016336-RA or CylT016585-RA or CylT017949-RA or CylT017950-RA or CylT019863-RA or CylT019866-RA or CylT021352-RA or CylT026847-RA or CylT026851-RA. Reaction included by getModelFromHomology
- H2O + Triacylglycerol (16:1(9Z)/14:0/18:3(6Z,9Z,12Z)) → 1,2-Diacyl-sn-glycerol(16:1(9Z)/14:0) + Gamma-linolenic acid + H+ in the cytosol. Triacylglycerol acylhydrolase (16:1(9Z)/14:0/18:3(6Z,9Z,12Z)), encoded by CylT006475-RA or CylT016048-RA or CylT016336-RA or CylT016585-RA or CylT017949-RA or CylT017950-RA or CylT019863-RA or CylT019866-RA or CylT021352-RA or CylT026847-RA or CylT026851-RA. Reaction included by getModelFromHomology
- H2O + Triacylglycerol (16:0/16:0/18:3(6Z,9Z,12Z)) → 1,2-Diacyl-sn-glycerol (dihexadecanoyl, n-C16:0) + Gamma-linolenic acid + H+ in the cytosol. Triacylglycerol acylhydrolase (16:0/16:0/18:3(6Z,9Z,12Z)), encoded by CylT006475-RA or CylT016048-RA or CylT016336-RA or CylT016585-RA or CylT017949-RA or CylT017950-RA or CylT019863-RA or CylT019866-RA or CylT021352-RA or CylT026847-RA or CylT026851-RA. Reaction included by getModelFromHomology
- H2O + Triacylglycerol (14:0/20:4(5Z,8Z,11Z,14Z)/16:1(9Z)) → 1,2-Diacyl-sn-glycerol(14:0/20:4(5Z,8Z,11Z,14Z)) + H+ + Hexadecenoate (n-C16:1) in the cytosol. Triacylglycerol acylhydrolase (14:0/20:4(5Z,8Z,11Z,14Z)/16:1(9Z)), encoded by CylT006475-RA or CylT016048-RA or CylT016336-RA or CylT016585-RA or CylT017949-RA or CylT017950-RA or CylT019863-RA or CylT019866-RA or CylT021352-RA or CylT026847-RA or CylT026851-RA. Reaction included by getModelFromHomology
- H2O + Triacylglycerol (18:1(9Z)/16:1(9Z)/18:1(9Z)) → 1,2-Diacyl-sn-glycerol (1-(9Z)-octadecenoyl,2-(9Z)-hexadecenoyl, 18:1(9Z)/16:1(9Z)) + H+ + Octadecenoate (n-C18:1) in the cytosol. Triacylglycerol acylhydrolase (18:1(9Z)/16:1(9Z)/18:1(9Z)), encoded by CylT006475-RA or CylT016048-RA or CylT016336-RA or CylT016585-RA or CylT017949-RA or CylT017950-RA or CylT019863-RA or CylT019866-RA or CylT021352-RA or CylT026847-RA or CylT026851-RA. Reaction included by getModelFromHomology
- H2O + Triacylglycerol (18:1(9Z)/16:0/16:0) → 1,2-Diacyl-sn-glycerol (1-(9Z)-octadecenoyl,2-hexadecanoyl, 18:1(9Z)/16:0) + H+ + Hexadecanoate (n-C16:0) in the cytosol. Triacylglycerol acylhydrolase (18:1(9Z)/16:0/16:0), encoded by CylT006475-RA or CylT016048-RA or CylT016336-RA or CylT016585-RA or CylT017949-RA or CylT017950-RA or CylT019863-RA or CylT019866-RA or CylT021352-RA or CylT026847-RA or CylT026851-RA. Reaction included by getModelFromHomology
- H2O + Triacylglycerol (16:0/20:4(5Z,8Z,11Z,14Z)/16:0) → 1,2-Diacyl-sn-glycerol(16:0/20:4(5Z,8Z,11Z,14Z)) + H+ + Hexadecanoate (n-C16:0) in the cytosol. Triacylglycerol acylhydrolase (16:0/20:4(5Z,8Z,11Z,14Z)/16:0), encoded by CylT006475-RA or CylT016048-RA or CylT016336-RA or CylT016585-RA or CylT017949-RA or CylT017950-RA or CylT019863-RA or CylT019866-RA or CylT021352-RA or CylT026847-RA or CylT026851-RA. Reaction included by getModelFromHomology
- H2O + Triacylglycerol (16:1(9Z)/14:0/18:2(9Z,12Z)) → 1,2-Diacyl-sn-glycerol(16:1(9Z)/14:0) + H+ + Linoleic acid (all cis C18:2) n-6 in the cytosol. Triacylglycerol acylhydrolase (16:1(9Z)/14:0/18:2(9Z,12Z)), encoded by CylT006475-RA or CylT016048-RA or CylT016336-RA or CylT016585-RA or CylT017949-RA or CylT017950-RA or CylT019863-RA or CylT019866-RA or CylT021352-RA or CylT026847-RA or CylT026851-RA. Reaction included by getModelFromHomology
- H2O + Triacylglycerol (16:0/16:0/18:2(9Z,12Z)) → 1,2-Diacyl-sn-glycerol (dihexadecanoyl, n-C16:0) + H+ + Linoleic acid (all cis C18:2) n-6 in the cytosol. Triacylglycerol acylhydrolase (16:0/16:0/18:2(9Z,12Z)), encoded by CylT006475-RA or CylT016048-RA or CylT016336-RA or CylT016585-RA or CylT017949-RA or CylT017950-RA or CylT019863-RA or CylT019866-RA or CylT021352-RA or CylT026847-RA or CylT026851-RA. Reaction included by getModelFromHomology
- H2O + Triacylglycerol (18:2(9Z,12Z)/20:5(5Z,8Z,11Z,14Z,17Z)/20:4(5Z,8Z,11Z,14Z)) → 1,2-Diacyl-sn-glycerol(18:2(9Z,12Z)/20:5(5Z,8Z,11Z,14Z,17Z)) + Arachidonic acid + H+ in the cytosol. Triacylglycerol acylhydrolase (18:2(9Z,12Z)/20:5(5Z,8Z,11Z,14Z,17Z)/20:4(5Z,8Z,11Z,14Z)), encoded by CylT006475-RA or CylT016048-RA or CylT016336-RA or CylT016585-RA or CylT017949-RA or CylT017950-RA or CylT019863-RA or CylT019866-RA or CylT021352-RA or CylT026847-RA or CylT026851-RA. Reaction included by getModelFromHomology
- H2O + Triacylglycerol (18:2(9Z,12Z)/20:5(5Z,8Z,11Z,14Z,17Z)/18:2(9Z,12Z)) → 1,2-Diacyl-sn-glycerol(18:2(9Z,12Z)/20:5(5Z,8Z,11Z,14Z,17Z)) + H+ + Linoleic acid (all cis C18:2) n-6 in the cytosol. Triacylglycerol acylhydrolase (18:2(9Z,12Z)/20:5(5Z,8Z,11Z,14Z,17Z)/18:2(9Z,12Z)), encoded by CylT006475-RA or CylT016048-RA or CylT016336-RA or CylT016585-RA or CylT017949-RA or CylT017950-RA or CylT019863-RA or CylT019866-RA or CylT021352-RA or CylT026847-RA or CylT026851-RA. Reaction included by getModelFromHomology
- H2O + Triacylglycerol (18:2(9Z,12Z)/20:5(5Z,8Z,11Z,14Z,17Z)/18:3(6Z,9Z,12Z)) → 1,2-Diacyl-sn-glycerol(18:2(9Z,12Z)/20:5(5Z,8Z,11Z,14Z,17Z)) + Gamma-linolenic acid + H+ in the cytosol. Triacylglycerol acylhydrolase (18:2(9Z,12Z)/20:5(5Z,8Z,11Z,14Z,17Z)/18:3(6Z,9Z,12Z)), encoded by CylT006475-RA or CylT016048-RA or CylT016336-RA or CylT016585-RA or CylT017949-RA or CylT017950-RA or CylT019863-RA or CylT019866-RA or CylT021352-RA or CylT026847-RA or CylT026851-RA. Reaction included by getModelFromHomology
- H2O + Triacylglycerol (14:0/14:0/16:1(9Z)) → 1,2-Diacyl-sn-glycerol (ditetradecanoyl, n-C14:0) + H+ + Hexadecenoate (n-C16:1) in the cytosol. Triacylglycerol acylhydrolase (14:0/14:0/16:1(9Z)), encoded by CylT006475-RA or CylT016048-RA or CylT016336-RA or CylT016585-RA or CylT017949-RA or CylT017950-RA or CylT019863-RA or CylT019866-RA or CylT021352-RA or CylT026847-RA or CylT026851-RA. Reaction included by getModelFromHomology
- H2O + Triacylglycerol (16:0/14:0/16:0) → 1,2-Diacyl-sn-glycerol(16:0/14:0) + H+ + Hexadecanoate (n-C16:0) in the cytosol. Triacylglycerol acylhydrolase (16:0/14:0/16:0), encoded by CylT006475-RA or CylT016048-RA or CylT016336-RA or CylT016585-RA or CylT017949-RA or CylT017950-RA or CylT019863-RA or CylT019866-RA or CylT021352-RA or CylT026847-RA or CylT026851-RA. Reaction included by getModelFromHomology
- H2O + Triacylglycerol (22:6(4Z,7Z,10Z,13Z,16Z,19Z)/20:5(5Z,8Z,11Z,14Z,17Z)/20:4(5Z,8Z,11Z,14Z)) → 1,2-Diacyl-sn-glycerol(22:6(4Z,7Z,10Z,13Z,16Z,19Z)/20:5(5Z,8Z,11Z,14Z,17Z)) + Arachidonic acid + H+ in the cytosol. Triacylglycerol acylhydrolase (22:6(4Z,7Z,10Z,13Z,16Z,19Z)/20:5(5Z,8Z,11Z,14Z,17Z)/20:4(5Z,8Z,11Z,14Z)), encoded by CylT006475-RA or CylT016048-RA or CylT016336-RA or CylT016585-RA or CylT017949-RA or CylT017950-RA or CylT019863-RA or CylT019866-RA or CylT021352-RA or CylT026847-RA or CylT026851-RA. Reaction included by getModelFromHomology
- H2O + Triacylglycerol (22:6(4Z,7Z,10Z,13Z,16Z,19Z)/20:5(5Z,8Z,11Z,14Z,17Z)/22:6(4Z,7Z,10Z,13Z,16Z,19Z)) → 1,2-Diacyl-sn-glycerol(22:6(4Z,7Z,10Z,13Z,16Z,19Z)/20:5(5Z,8Z,11Z,14Z,17Z)) + Cervonic acid, C22:6 n-3 + H+ in the cytosol. Triacylglycerol acylhydrolase (22:6(4Z,7Z,10Z,13Z,16Z,19Z)/20:5(5Z,8Z,11Z,14Z,17Z)/22:6(4Z,7Z,10Z,13Z,16Z,19Z)), encoded by CylT006475-RA or CylT016048-RA or CylT016336-RA or CylT016585-RA or CylT017949-RA or CylT017950-RA or CylT019863-RA or CylT019866-RA or CylT021352-RA or CylT026847-RA or CylT026851-RA. Reaction included by getModelFromHomology
- H2O + Triacylglycerol (14:0/20:5(5Z,8Z,11Z,14Z,17Z)/18:3(6Z,9Z,12Z)) → 1,2-Diacyl-sn-glycerol(14:0/20:5(5Z,8Z,11Z,14Z,17Z)) + Gamma-linolenic acid + H+ in the cytosol. Triacylglycerol acylhydrolase (14:0/20:5(5Z,8Z,11Z,14Z,17Z)/18:3(6Z,9Z,12Z)), encoded by CylT006475-RA or CylT016048-RA or CylT016336-RA or CylT016585-RA or CylT017949-RA or CylT017950-RA or CylT019863-RA or CylT019866-RA or CylT021352-RA or CylT026847-RA or CylT026851-RA. Reaction included by getModelFromHomology
- H2O + Triacylglycerol (16:0/16:1(9Z)/18:3(6Z,9Z,12Z)) → 1,2-Diacyl-sn-glycerol(16:0/16:1(9Z)) + Gamma-linolenic acid + H+ in the cytosol. Triacylglycerol acylhydrolase (16:0/16:1(9Z)/18:3(6Z,9Z,12Z)), encoded by CylT006475-RA or CylT016048-RA or CylT016336-RA or CylT016585-RA or CylT017949-RA or CylT017950-RA or CylT019863-RA or CylT019866-RA or CylT021352-RA or CylT026847-RA or CylT026851-RA. Reaction included by getModelFromHomology
- H2O + Triacylglycerol (18:2(9Z,12Z)/16:0/16:1(9Z)) → 1,2-Diacyl-sn-glycerol(18:2(9Z,12Z)/16:0) + H+ + Hexadecenoate (n-C16:1) in the cytosol. Triacylglycerol acylhydrolase (18:2(9Z,12Z)/16:0/16:1(9Z)), encoded by CylT006475-RA or CylT016048-RA or CylT016336-RA or CylT016585-RA or CylT017949-RA or CylT017950-RA or CylT019863-RA or CylT019866-RA or CylT021352-RA or CylT026847-RA or CylT026851-RA. Reaction included by getModelFromHomology
- H2O + Triacylglycerol (14:0/20:5(5Z,8Z,11Z,14Z,17Z)/22:6(4Z,7Z,10Z,13Z,16Z,19Z)) → 1,2-Diacyl-sn-glycerol(14:0/20:5(5Z,8Z,11Z,14Z,17Z)) + Cervonic acid, C22:6 n-3 + H+ in the cytosol. Triacylglycerol acylhydrolase (14:0/20:5(5Z,8Z,11Z,14Z,17Z)/22:6(4Z,7Z,10Z,13Z,16Z,19Z)), encoded by CylT006475-RA or CylT016048-RA or CylT016336-RA or CylT016585-RA or CylT017949-RA or CylT017950-RA or CylT019863-RA or CylT019866-RA or CylT021352-RA or CylT026847-RA or CylT026851-RA. Reaction included by getModelFromHomology
- H2O + Triacylglycerol (14:0/20:5(5Z,8Z,11Z,14Z,17Z)/18:2(9Z,12Z)) → 1,2-Diacyl-sn-glycerol(14:0/20:5(5Z,8Z,11Z,14Z,17Z)) + H+ + Linoleic acid (all cis C18:2) n-6 in the cytosol. Triacylglycerol acylhydrolase (14:0/20:5(5Z,8Z,11Z,14Z,17Z)/18:2(9Z,12Z)), encoded by CylT006475-RA or CylT016048-RA or CylT016336-RA or CylT016585-RA or CylT017949-RA or CylT017950-RA or CylT019863-RA or CylT019866-RA or CylT021352-RA or CylT026847-RA or CylT026851-RA. Reaction included by getModelFromHomology
- H2O + Triacylglycerol (18:1(9Z)/20:5(5Z,8Z,11Z,14Z,17Z)/22:6(4Z,7Z,10Z,13Z,16Z,19Z)) → 1,2-Diacyl-sn-glycerol(18:1(9Z)/20:5(5Z,8Z,11Z,14Z,17Z)) + Cervonic acid, C22:6 n-3 + H+ in the cytosol. Triacylglycerol acylhydrolase (18:1(9Z)/20:5(5Z,8Z,11Z,14Z,17Z)/22:6(4Z,7Z,10Z,13Z,16Z,19Z)), encoded by CylT006475-RA or CylT016048-RA or CylT016336-RA or CylT016585-RA or CylT017949-RA or CylT017950-RA or CylT019863-RA or CylT019866-RA or CylT021352-RA or CylT026847-RA or CylT026851-RA. Reaction included by getModelFromHomology
- H2O + Triacylglycerol (16:1(9Z)/16:0/18:2(9Z,12Z)) → 1,2-Diacyl-sn-glycerol(16:1(9Z)/16:0) + H+ + Linoleic acid (all cis C18:2) n-6 in the cytosol. Triacylglycerol acylhydrolase (16:1(9Z)/16:0/18:2(9Z,12Z)), encoded by CylT006475-RA or CylT016048-RA or CylT016336-RA or CylT016585-RA or CylT017949-RA or CylT017950-RA or CylT019863-RA or CylT019866-RA or CylT021352-RA or CylT026847-RA or CylT026851-RA. Reaction included by getModelFromHomology
- H2O + Triacylglycerol (14:0/20:5(5Z,8Z,11Z,14Z,17Z)/20:4(5Z,8Z,11Z,14Z)) → 1,2-Diacyl-sn-glycerol(14:0/20:5(5Z,8Z,11Z,14Z,17Z)) + Arachidonic acid + H+ in the cytosol. Triacylglycerol acylhydrolase (14:0/20:5(5Z,8Z,11Z,14Z,17Z)/20:4(5Z,8Z,11Z,14Z)), encoded by CylT006475-RA or CylT016048-RA or CylT016336-RA or CylT016585-RA or CylT017949-RA or CylT017950-RA or CylT019863-RA or CylT019866-RA or CylT021352-RA or CylT026847-RA or CylT026851-RA. Reaction included by getModelFromHomology
- H2O + Triacylglycerol (14:0/20:5(5Z,8Z,11Z,14Z,17Z)/14:0) → 1,2-Diacyl-sn-glycerol(14:0/20:5(5Z,8Z,11Z,14Z,17Z)) + H+ + Tetradecanoate (n-C14:0) in the cytosol. Triacylglycerol acylhydrolase (14:0/20:5(5Z,8Z,11Z,14Z,17Z)/14:0), encoded by CylT006475-RA or CylT016048-RA or CylT016336-RA or CylT016585-RA or CylT017949-RA or CylT017950-RA or CylT019863-RA or CylT019866-RA or CylT021352-RA or CylT026847-RA or CylT026851-RA. Reaction included by getModelFromHomology
- H2O + Triacylglycerol (18:1(9Z)/16:0/16:1(9Z)) → 1,2-Diacyl-sn-glycerol (1-(9Z)-octadecenoyl,2-hexadecanoyl, 18:1(9Z)/16:0) + H+ + Hexadecenoate (n-C16:1) in the cytosol. Triacylglycerol acylhydrolase (18:1(9Z)/16:0/16:1(9Z)), encoded by CylT006475-RA or CylT016048-RA or CylT016336-RA or CylT016585-RA or CylT017949-RA or CylT017950-RA or CylT019863-RA or CylT019866-RA or CylT021352-RA or CylT026847-RA or CylT026851-RA. Reaction included by getModelFromHomology
- H2O + Triacylglycerol (16:1(9Z)/20:4(5Z,8Z,11Z,14Z)/16:0) → 1,2-Diacyl-sn-glycerol(16:1(9Z)/20:4(5Z,8Z,11Z,14Z)) + H+ + Hexadecanoate (n-C16:0) in the cytosol. Triacylglycerol acylhydrolase (16:1(9Z)/20:4(5Z,8Z,11Z,14Z)/16:0), encoded by CylT006475-RA or CylT016048-RA or CylT016336-RA or CylT016585-RA or CylT017949-RA or CylT017950-RA or CylT019863-RA or CylT019866-RA or CylT021352-RA or CylT026847-RA or CylT026851-RA. Reaction included by getModelFromHomology
- H2O + Triacylglycerol (16:1(9Z)/14:0/16:0) → 1,2-Diacyl-sn-glycerol(16:1(9Z)/14:0) + H+ + Hexadecanoate (n-C16:0) in the cytosol. Triacylglycerol acylhydrolase (16:1(9Z)/14:0/16:0), encoded by CylT006475-RA or CylT016048-RA or CylT016336-RA or CylT016585-RA or CylT017949-RA or CylT017950-RA or CylT019863-RA or CylT019866-RA or CylT021352-RA or CylT026847-RA or CylT026851-RA. Reaction included by getModelFromHomology
- H2O + Triacylglycerol (16:0/16:0/16:0) → 1,2-Diacyl-sn-glycerol (dihexadecanoyl, n-C16:0) + H+ + Hexadecanoate (n-C16:0) in the cytosol. Triacylglycerol acylhydrolase (16:0/16:0/16:0), encoded by CylT006475-RA or CylT016048-RA or CylT016336-RA or CylT016585-RA or CylT017949-RA or CylT017950-RA or CylT019863-RA or CylT019866-RA or CylT021352-RA or CylT026847-RA or CylT026851-RA. Reaction included by getModelFromHomology
- H2O + Triacylglycerol (16:0/20:5(5Z,8Z,11Z,14Z,17Z)/20:4(5Z,8Z,11Z,14Z)) → 1,2-Diacyl-sn-glycerol(16:0/20:5(5Z,8Z,11Z,14Z,17Z)) + Arachidonic acid + H+ in the cytosol. Triacylglycerol acylhydrolase (16:0/20:5(5Z,8Z,11Z,14Z,17Z)/20:4(5Z,8Z,11Z,14Z)), encoded by CylT006475-RA or CylT016048-RA or CylT016336-RA or CylT016585-RA or CylT017949-RA or CylT017950-RA or CylT019863-RA or CylT019866-RA or CylT021352-RA or CylT026847-RA or CylT026851-RA. Reaction included by getModelFromHomology
- H2O + Triacylglycerol (16:0/20:5(5Z,8Z,11Z,14Z,17Z)/18:3(6Z,9Z,12Z)) → 1,2-Diacyl-sn-glycerol(16:0/20:5(5Z,8Z,11Z,14Z,17Z)) + Gamma-linolenic acid + H+ in the cytosol. Triacylglycerol acylhydrolase (16:0/20:5(5Z,8Z,11Z,14Z,17Z)/18:3(6Z,9Z,12Z)), encoded by CylT006475-RA or CylT016048-RA or CylT016336-RA or CylT016585-RA or CylT017949-RA or CylT017950-RA or CylT019863-RA or CylT019866-RA or CylT021352-RA or CylT026847-RA or CylT026851-RA. Reaction included by getModelFromHomology
- H2O + Triacylglycerol (16:1(9Z)/16:1(9Z)/18:3(6Z,9Z,12Z)) → 1,2-Diacyl-sn-glycerol (dihexadec-9-enoyl, n-C16:1) + Gamma-linolenic acid + H+ in the cytosol. Triacylglycerol acylhydrolase (16:1(9Z)/16:1(9Z)/18:3(6Z,9Z,12Z)), encoded by CylT006475-RA or CylT016048-RA or CylT016336-RA or CylT016585-RA or CylT017949-RA or CylT017950-RA or CylT019863-RA or CylT019866-RA or CylT021352-RA or CylT026847-RA or CylT026851-RA. Reaction included by getModelFromHomology
- H2O + Triacylglycerol (16:0/20:5(5Z,8Z,11Z,14Z,17Z)/22:6(4Z,7Z,10Z,13Z,16Z,19Z)) → 1,2-Diacyl-sn-glycerol(16:0/20:5(5Z,8Z,11Z,14Z,17Z)) + Cervonic acid, C22:6 n-3 + H+ in the cytosol. Triacylglycerol acylhydrolase (16:0/20:5(5Z,8Z,11Z,14Z,17Z)/22:6(4Z,7Z,10Z,13Z,16Z,19Z)), encoded by CylT006475-RA or CylT016048-RA or CylT016336-RA or CylT016585-RA or CylT017949-RA or CylT017950-RA or CylT019863-RA or CylT019866-RA or CylT021352-RA or CylT026847-RA or CylT026851-RA. Reaction included by getModelFromHomology
- H2O + Triacylglycerol (16:0/20:5(5Z,8Z,11Z,14Z,17Z)/18:2(9Z,12Z)) → 1,2-Diacyl-sn-glycerol(16:0/20:5(5Z,8Z,11Z,14Z,17Z)) + H+ + Linoleic acid (all cis C18:2) n-6 in the cytosol. Triacylglycerol acylhydrolase (16:0/20:5(5Z,8Z,11Z,14Z,17Z)/18:2(9Z,12Z)), encoded by CylT006475-RA or CylT016048-RA or CylT016336-RA or CylT016585-RA or CylT017949-RA or CylT017950-RA or CylT019863-RA or CylT019866-RA or CylT021352-RA or CylT026847-RA or CylT026851-RA. Reaction included by getModelFromHomology
- H2O + Triacylglycerol (16:1(9Z)/16:1(9Z)/18:2(9Z,12Z)) → 1,2-Diacyl-sn-glycerol (dihexadec-9-enoyl, n-C16:1) + H+ + Linoleic acid (all cis C18:2) n-6 in the cytosol. Triacylglycerol acylhydrolase (16:1(9Z)/16:1(9Z)/18:2(9Z,12Z)), encoded by CylT006475-RA or CylT016048-RA or CylT016336-RA or CylT016585-RA or CylT017949-RA or CylT017950-RA or CylT019863-RA or CylT019866-RA or CylT021352-RA or CylT026847-RA or CylT026851-RA. Reaction included by getModelFromHomology
- H2O + Triacylglycerol (14:0/20:5(5Z,8Z,11Z,14Z,17Z)/16:0) → 1,2-Diacyl-sn-glycerol(14:0/20:5(5Z,8Z,11Z,14Z,17Z)) + H+ + Hexadecanoate (n-C16:0) in the cytosol. Triacylglycerol acylhydrolase (14:0/20:5(5Z,8Z,11Z,14Z,17Z)/16:0), encoded by CylT006475-RA or CylT016048-RA or CylT016336-RA or CylT016585-RA or CylT017949-RA or CylT017950-RA or CylT019863-RA or CylT019866-RA or CylT021352-RA or CylT026847-RA or CylT026851-RA. Reaction included by getModelFromHomology
- H2O + Triacylglycerol (18:1(9Z)/16:1(9Z)/16:1(9Z)) → 1,2-Diacyl-sn-glycerol (1-(9Z)-octadecenoyl,2-(9Z)-hexadecenoyl, 18:1(9Z)/16:1(9Z)) + H+ + Hexadecenoate (n-C16:1) in the cytosol. Triacylglycerol acylhydrolase (18:1(9Z)/16:1(9Z)/16:1(9Z)), encoded by CylT006475-RA or CylT016048-RA or CylT016336-RA or CylT016585-RA or CylT017949-RA or CylT017950-RA or CylT019863-RA or CylT019866-RA or CylT021352-RA or CylT026847-RA or CylT026851-RA. Reaction included by getModelFromHomology
- H2O + Triacylglycerol (16:1(9Z)/20:4(5Z,8Z,11Z,14Z)/16:1(9Z)) → 1,2-Diacyl-sn-glycerol(16:1(9Z)/20:4(5Z,8Z,11Z,14Z)) + H+ + Hexadecenoate (n-C16:1) in the cytosol. Triacylglycerol acylhydrolase (16:1(9Z)/20:4(5Z,8Z,11Z,14Z)/16:1(9Z)), encoded by CylT006475-RA or CylT016048-RA or CylT016336-RA or CylT016585-RA or CylT017949-RA or CylT017950-RA or CylT019863-RA or CylT019866-RA or CylT021352-RA or CylT026847-RA or CylT026851-RA. Reaction included by getModelFromHomology
- H2O + Triacylglycerol (16:0/16:1(9Z)/16:0) → 1,2-Diacyl-sn-glycerol(16:0/16:1(9Z)) + H+ + Hexadecanoate (n-C16:0) in the cytosol. Triacylglycerol acylhydrolase (16:0/16:1(9Z)/16:0), encoded by CylT006475-RA or CylT016048-RA or CylT016336-RA or CylT016585-RA or CylT017949-RA or CylT017950-RA or CylT019863-RA or CylT019866-RA or CylT021352-RA or CylT026847-RA or CylT026851-RA. Reaction included by getModelFromHomology
- H2O + Triacylglycerol (16:1(9Z)/14:0/16:1(9Z)) → 1,2-Diacyl-sn-glycerol(16:1(9Z)/14:0) + H+ + Hexadecenoate (n-C16:1) in the cytosol. Triacylglycerol acylhydrolase (16:1(9Z)/14:0/16:1(9Z)), encoded by CylT006475-RA or CylT016048-RA or CylT016336-RA or CylT016585-RA or CylT017949-RA or CylT017950-RA or CylT019863-RA or CylT019866-RA or CylT021352-RA or CylT026847-RA or CylT026851-RA. Reaction included by getModelFromHomology
- H2O + Triacylglycerol (16:1(9Z)/20:5(5Z,8Z,11Z,14Z,17Z)/18:3(6Z,9Z,12Z)) → 1,2-Diacyl-sn-glycerol(16:1(9Z)/20:5(5Z,8Z,11Z,14Z,17Z)) + Gamma-linolenic acid + H+ in the cytosol. Triacylglycerol acylhydrolase (16:1(9Z)/20:5(5Z,8Z,11Z,14Z,17Z)/18:3(6Z,9Z,12Z)), encoded by CylT006475-RA or CylT016048-RA or CylT016336-RA or CylT016585-RA or CylT017949-RA or CylT017950-RA or CylT019863-RA or CylT019866-RA or CylT021352-RA or CylT026847-RA or CylT026851-RA. Reaction included by getModelFromHomology

Subsystem: Triacylglycerol degradation